1196186.3 (emmamglass/PATHGENN): Pentose and glucuronate interconversions
Organism: Listeria monocytogenes serotype 1/2a str. 08-7669
8 reactions and 10 genes.
The model file names no subsystems; reactions are grouped by the subsystem or pathway that their identifiers have in BiGG, VMH, KEGG or MetaCyc, so a group may be only a fragment of its pathway.
Gene identifiers with a prefix, such as lmo:lmo1078, appear to be sequence matches in KEGG and can belong to other species.

1. GALU (rxn38117_c), EC 2.7.7.9
   UTP + Glucose-1-phosphate <-> UDP-glucose + PPi  (cytosol)
   Genes: lmo:lmo1078

2. Atp:L-Xylulose 1-Phosphotransferase (rxn01390_c), EC 2.7.1.5
   L-Lyxulose + ATP <-> L-Xylulose 1-phosphate + ADP + H+  (cytosol)
   Genes: lmn:LM5578_0009

3. L-Xylulose 1-Phosphate Glycolaldehyde-Lyase (Glycerone-Phosphate-Forming) (rxn01308_c), EC 4.1.2.19
   L-Xylulose 1-phosphate <-> Glycolaldehyde + Glycerone-phosphate  (cytosol)
   Genes: lmn:LM5578_0011

4. CTP:D-ribitol-5-phosphate cytidylyltransferase (rxn02089_c), EC 2.7.7.40
   Ribitol 5-phosphate + CTP <-> CDP-ribitol + PPi  (cytosol)
   Genes: lmo:lmo1086

5. 2,3-cis-polyol(DPN) dehydrogenase (C3-5) (rxn37675_c), EC 1.1.1.9
   Xylitol + NAD <-> D-Lyxulose + NADH + H+  (cytosol)
   Genes: lmo:lmo2663 or lmn:LM5578_0196 or lmn:LM5578_0529

6. D-Ribitol-5-phosphate:NADP+ 2-oxidoreductase (rxn01113_c), EC 1.1.1.137, 1.1.1.405
   NADP + Ribitol 5-phosphate <-> NADPH + H+ + D-Ribulose5-phosphate  (cytosol)
   Genes: lmo:lmo1087

7. D-xylose:NADP+ 1-oxidoreductase (rxn15188_c), EC 1.1.1.179
   beta-D-Xylose + NADP <-> D-Xylonolactone + NADPH + H+  (cytosol)
   Genes: ppeo:ABE82_04575

8. Ribulose Phosphate 3 Epimerase (rxn33862_c), EC 5.-.-.-, 5.1.3.1, 5.1.3.22
   L-ribulose-5-phosphate <-> L-Xylulose 5-phosphate  (cytosol)
   Genes: src:M271_39285